428 (emmaatlls/git_repository_emma): Purine metabolism
Organism: an organism or community that the file does not name
4 reactions and 5 genes.
The model file names no subsystems; reactions are grouped by the subsystem or pathway that their identifiers have in BiGG, VMH, KEGG or MetaCyc, so a group may be only a fragment of its pathway.

1. DGTP:pyruvate 2-O-phosphotransferase, cytosol (AGPOP), EC 2.7.1.40
   DGDP + H+ + Phosphoenolpyruvate => DGTP + Pyruvate  (cytosol)
   Genes: IHNGAE_00050 or IHNGAE_03856

2. Allantoin transport in via proton symport (ALLTNt2r)
   Allantoin [extracellular space] + H+ [extracellular space] => Allantoin [cytosol] + H+ [cytosol]
   Genes: IHNGAE_01453

3. ATAH_1
   Allantoate + H2O <=> (-)-Ureidoglycolate + Urea  (cytosol)
   Genes: IHNGAE_02357

4. Nucleoside diphosphate kinase  ATPIDP (NDPK9), EC 2.7.4.6
   ATP + IDP <=> ADP + ITP  (cytosol)
   Genes: IHNGAE_03729

Genes: IHNGAE_00050, IHNGAE_03856, IHNGAE_01453, IHNGAE_02357, IHNGAE_03729